# Cardiolipin Biosynthesis CL(i-12:0/i-16:0/i-13:0/a-21:0) (SMP0052484, PW053392)

Organism: Homo sapiens
Category: Metabolite Pathway / Disease

## Description
Cardiolipin (CL) is an important component of the inner mitochondrial membrane where it constitutes about 20% of the total lipid composition. It is essential for the optimal function of numerous enzymes that are involved in mitochondrial energy metabolism. (Wikipedia) Cardiolipin biosynthesis occurs mainly in the mitochondria, but there also exists an alternative synthesis route for CDP-diacylglycerol that takes place in the endoplasmic reticulum. This second route may supplement this pathway. All membrane-localized enzymes are coloured dark green in the image. First, dihydroxyacetone phosphate (or glycerone phosphate) from glycolysis is used by the cytosolic enzyme glycerol-3-phosphate dehydrogenase [NAD(+)] to synthesize sn-glycerol 3-phosphate. Second, the mitochondrial outer membrane enzyme glycerol-3-phosphate acyltransferase esterifies an acyl-group to the sn-1 position of sn-glycerol 3-phosphate to form 1-acyl-sn-glycerol 3-phosphate (lysophosphatidic acid or LPA). Third, the enzyme 1-acyl-sn-glycerol-3-phosphate acyltransferase converts LPA into phosphatidic acid (PA or 1,2-diacyl-sn-glycerol 3-phosphate) by esterifying an acyl-group to the sn-2 position of the glycerol backbone. PA is then transferred to the inner mitochondrial membrane to continue cardiolipin synthesis. Fourth, magnesium-dependent phosphatidate cytidylyltransferase catalyzes the conversion of PA into CDP-diacylglycerol. Fifth, CDP-diacylglycerol--glycerol-3-phosphate 3-phosphatidyltransferase synthesizes phosphatidylglycerophosphate (PGP). Sixth, phosphatidylglycerophosphatase and protein-tyrosine phosphatase dephosphorylates PGP to form phosphatidylglycerol (PG). Last, cardiolipin synthase catalyzes the synthesis of cardiolipin by transferring a phosphatidyl group from a second CDP-diacylglycerol to PG. It requires a divalent metal cation cofactor. Newly synthesized cardiolipins undergo remodeling, a process carried out by the enzyme tafazzin. A mutated tafazzin gene disrupts this post-synthetic remodeling and causes Barth syndrome (BTHS), an X-linked human disease (PMID: 16973164). BTHS patients seem to lack acyl specificity and consequently, many potential cardiolipin species can exist (PMID: 16226238).

## Reactions and transport
1. NADH + Dihydroxyacetone phosphate + Hydrogen Ion => NAD + Glycerol 3-phosphate; enzyme: Glycerol-3-phosphate dehydrogenase [NAD(+)], cytoplasmic (GPD1)
2. Isododecanoyl-CoA + Glycerol 3-phosphate => Coenzyme A + LPA(i-12:0/0:0); enzyme: Glycerol-3-phosphate acyltransferase 1, mitochondrial (GPAM)
3. LPA(i-12:0/0:0) + Isohexadecanoyl-CoA => Coenzyme A + PA(i-12:0/i-16:0); enzyme: 1-acyl-sn-glycerol-3-phosphate acyltransferase epsilon (AGPAT5)
4. Cytidine triphosphate + PA(i-12:0/i-16:0) => CDP-DG(i-12:0/i-16:0) + Pyrophosphate; enzyme: Phosphatidate cytidylyltransferase 2 (CDS2); EC 2.7.7.41
5. CDP-DG(i-12:0/i-16:0) + Glycerol 3-phosphate => Cytidine monophosphate + PGP(i-12:0/i-16:0); enzyme: CDP-diacylglycerol--glycerol-3-phosphate 3-phosphatidyltransferase, mitochondrial (PGS1); EC 2.7.8.5
6. Water + PGP(i-12:0/i-16:0) => PG(i-12:0/i-16:0) + Phosphate; enzyme: Phosphatidylglycerophosphatase and protein-tyrosine phosphatase 1 (PTPMT1)
7. PG(i-12:0/i-16:0) + CDP-DG(i-13:0/a-21:0) => Cytidine monophosphate + CL(i-12:0/i-16:0/i-13:0/a-21:0); enzyme: Cardiolipin synthase (CRLS1)

## Linked pathways
Glycolysis via Dihydroxyacetone phosphate

## Proteins
Phosphatidate cytidylyltransferase 2 (CDS2, O95674); Cardiolipin synthase (CRLS1, Q9UJA2); CDP-diacylglycerol--glycerol-3-phosphate 3-phosphatidyltransferase, mitochondrial (PGS1, Q32NB8); Glycerol-3-phosphate acyltransferase 1, mitochondrial (GPAM, Q9HCL2); Glycerol-3-phosphate dehydrogenase [NAD(+)], cytoplasmic (GPD1, P21695); Phosphatidylglycerophosphatase and protein-tyrosine phosphatase 1 (PTPMT1, Q8WUK0); 1-acyl-sn-glycerol-3-phosphate acyltransferase epsilon (AGPAT5, Q9NUQ2)

## Metabolites
CDP-DG(i-12:0/i-16:0); CDP-DG(i-13:0/a-21:0); CL(i-12:0/i-16:0/i-13:0/a-21:0); Coenzyme A; Cytidine monophosphate; Cytidine triphosphate; Dihydroxyacetone phosphate; Glycerol 3-phosphate; Hydrogen Ion; Isododecanoyl-CoA; Isohexadecanoyl-CoA; LPA(i-12:0/0:0); NAD; NADH; PA(i-12:0/i-16:0); PG(i-12:0/i-16:0); PGP(i-12:0/i-16:0); Phosphate; Pyrophosphate; Water

## References
PMID 16678169, PMID 21173190, PMID 22409430, PMID 18238778, PMID 16460752, PMID 24549054, PMID 7772607, PMID 14702039, PMID 17974005